all_models_refined (auz107/DS_Lab): Cysteine Metabolism
Organism: Pseudomonas aeruginosa
7 reactions and 12 genes.

1. sulfate adenylyltransferase, EC 2.7.7.4
   ATP + GTP + H2O + Sulfate -> Adenosine 5'-phosphosulfate + GDP + Phosphate + Diphosphate  (cytosol)
   Genes: cysD [PA4443] and cysN [PA4442]

2. adenylyl-sulfate kinase, EC 2.7.1.25
   Adenosine 5'-phosphosulfate + ATP -> ADP + H+ + 3'-Phosphoadenylyl sulfate  (cytosol)
   Genes: cysC [PA1393]

3. phosphoadenylyl-sulfate reductase (thioredoxin), EC 1.8.4.8
   3'-Phosphoadenylyl sulfate + Reduced thioredoxin -> 2 H+ + Adenosine 3',5'-bisphosphate + Sulfite + Oxidized thioredoxin  (cytosol)
   Genes: cysH [PA1756]

4. 3',5'-bisphosphate nucleotidase, EC 3.1.3.7, 3.1.3.97
   H2O + Adenosine 3',5'-bisphosphate -> AMP + Phosphate  (cytosol)
   Genes: cysQ [PA5175]

5. sulfite reductase (NADPH2), EC 1.8.1.2
   3 H2O + Hydrogen sulfide + 3 Nicotinamide adenine dinucleotide phosphate <-> 4 H+ + 3 Nicotinamide adenine dinucleotide phosphate - reduced + Sulfite  (cytosol)
   Genes: cysI [PA1838] or (PA2906 or PA4130)

6. serine O-acetyltransferase, EC 2.3.1.30
   Acetyl-CoA + L-Serine <-> O-Acetyl-L-serine + Coenzyme A  (cytosol)
   Genes: cysE [PA3816]

7. cysteine synthase, EC 2.5.1.47, 2.5.1.65
   O-Acetyl-L-serine + Hydrogen sulfide -> Acetate + L-Cysteine  (cytosol)
   Genes: PA2104 or cysK [PA2709] or cysM [PA0932]

Genes: cysC, cysQ, PA2104, cysK, cysM, cysH, cysD, cysN, cysE, cysI, PA2906, PA4130